Pathway: Base excision repair - Staphylococcus aureus subsp. aureus 55/2053
KEGG pathway saua03410
Organism: Staphylococcus aureus subsp. aureus 55/2053 (Prokaryotes > Bacteria > Bacilli > Staphylococcus)
The steps and any description are KEGG's general ones. This genome's genes are matched to them by orthology.
Class: Genetic Information Processing > Replication and repair

Genes
SAAG_02062: endonuclease-protein [K10773; EC 3.2.2.-, 4.2.99.18]
SAAG_01002: uracil-DNA glycosylase [K03648; EC 3.2.2.27]
SAAG_02386: A/G-specific DNA-adenine glycosylase [K03575; EC 3.2.2.31]
SAAG_00170: 3-methyladenine DNA glycosylase [K03652; EC 3.2.2.21]
SAAG_01593: formamidopyrimidine-DNA glycosylase [K10563; EC 3.2.2.23, 4.2.99.18]
SAAG_02123: DNA-3-methyladenine glycosylase II [K01247; EC 3.2.2.21]
SAAG_01570: DNA-3-methyladenine glycosidase [K01246; EC 3.2.2.20]
SAAG_01471: endonuclease 4 [K01151; EC 3.1.21.2]
SAAG_01594: DNA polymerase I [K02335; EC 2.7.7.7]
SAAG_01549: exonuclease RecJ [K07462; EC 3.1.-.-]
SAAG_02423: DNA ligase [K01972; EC 6.5.1.2]
